AGORA2 Yersinia enterocolitica subsp palearctica YO527: Taurine and hypotaurine metabolism
Organism: Yersinia enterocolitica subsp palearctica YO527
3 reactions and 5 genes.

1. 3-Sulfoalanine Carboxy-Lyase (LCYSTCBOXL), EC 4.1.1.15, 4.1.1.29
   L-cysteate(1-) + H+ -> CO2 + Taurine  (cytosol)
   Genes: WP_005157082.1
   Rhea 25224; KEGG R01682; MetaNetX MNXR101032

2. L-arginine:taurine amidinotransferase (TAUAT)
   L-arginine + Taurine <-> Ornithine + Taurocyamine  (cytosol)
   Genes: YEPO527_RS19685 or WP_005157047.1 or YEPO527_RS05820

3. Hypotaurine:NAD+ Oxidoreductase (r0381)
   H2O + Hypotaurine + NAD+ <-> H+ + NADH + Taurine  (cytosol)
   Genes: WP_011817382.1
   MetaNetX MNXR105333

Genes: WP_005157082.1, YEPO527_RS19685, WP_005157047.1, YEPO527_RS05820, WP_011817382.1